A KEGG organism pathway
Organism: Alteromonas sp. BL110 (Prokaryotes > Bacteria > other Gammaproteobacteria > Alteromonas)
Derived from the reference map by orthology, which does not show that the pathway is active here.
Only part of this genome's gene assignments is listed here.

## Reactions
* N-Acetyl-L-glutamate => N-Acetyl-L-glutamate 5-phosphate. ATP + N-Acetyl-L-glutamate <=> ADP + N-Acetyl-L-glutamate 5-phosphate (R02649, EC 2.7.2.8). Catalysed by acetylglutamate kinase: argB (D1814_05475).
* L-Glutamine => Carbamoyl phosphate. 2 ATP + L-Glutamine + HCO3- + H2O <=> 2 ADP + Orthophosphate + L-Glutamate + Carbamoyl phosphate (R00575, EC 6.3.5.5). Catalysed by carbamoyl-phosphate synthase large subunit: D1814_00945.
* L-Glutamine => Ammonia. L-Glutamine + H2O <=> L-Glutamate + Ammonia (R00256, EC 6.3.5.5). Catalysed by carbamoyl-phosphate synthase large subunit: D1814_00945.

Name of this pathway: Arginine biosynthesis - Alteromonas sp. BL110
KEGG pathway alta00220
Class: Metabolism > Amino acid metabolism
